Path2Models BMID000000141810: Biotin metabolism
Organism: Vesicomyosocius okutanii subsp. Calyptogena okutanii (strain HA)
18 reactions and 15 genes.
The model assigns no subsystems; reactions are grouped by the KEGG pathway of their KEGG reaction, so a group may be only a fragment of its pathway. Arrows are two-way because the pipeline did not curate directions.

1. Biotinyl-5'-AMP:apo-[carboxylase] ligase (AMP-forming) (MNXR48741_i), EC 6.3.4.10, 6.3.4.11, 6.3.4.15, 6.3.4.9
   H(+) + AMP + Holo-[carboxylase] <=> biotinyl-5'-AMP + Apo-[carboxylase]  (intracellular)
   Genes: COSY_0880
   KEGG R05145

2. biotin:CoA ligase (AMP-forming) (MNXR934_i), EC 6.2.1.11, 6.3.4.10, 6.3.4.11, 6.3.4.15, 6.3.4.9
   H(+) + ATP + biotin <=> diphosphate(3-) + biotinyl-5'-AMP  (intracellular)
   Genes: COSY_0880
   KEGG R01074

3. 6-Carboxyhyxanoate:CoA ligase (AMP-forming) (MNXR1141_i), EC 6.2.1.14
   diphosphate(3-) + AMP + pimeloyl-CoA(5-) <=> CoA + pimelate(2-) + ATP  (intracellular)
   Genes: MetaCyc_GHZZ_759_MONOMER
   KEGG R03209

4. 7,8-Diaminononanoate:carbon-dioxide cyclo-ligase (MNXR1455_i), EC 6.3.3.3
   3 H(+) + dethiobiotin(1-) + ADP + phosphate <=> 7,8-diaminononanoate cation + CO(2) + ATP  (intracellular)
   Genes: COSY_0007 or MetaCyc_GHZZ_7_MONOMER
   KEGG R03182

5. 6-Carboxyhexanoyl-CoA:L-alanine C-carboxyhexanoyltransferase (decarboxylating) (MNXR733_i), EC 2.3.1.47
   H(+) + L-alanine zwitterion + pimeloyl-CoA(5-) <=> 8-amino-7-oxononanoic acid zwitterion + CoA + CO(2)  (intracellular)
   Genes: COSY_0760 or MetaCyc_GHZZ_759_MONOMER
   KEGG R03210

6. S-Adenosyl-L-methionine:8-amino-7-oxononanoate aminotransferase (MNXR700_i), EC 2.6.1.62
   8-amino-7-oxononanoic acid zwitterion + S-adenosyl-L-methionine <=> 7,8-diaminononanoate cation + S-adenosyl-4-methylthio-2-oxobutanoate  (intracellular)
   Genes: COSY_0123 or MetaCyc_GHZZ_124_MONOMER
   KEGG R03231

7. RXN-11484.c (MNXR61376_i), EC 2.3.1.47
   8-amino-7-oxononanoic acid zwitterion + CO(2) + holo-[acyl-carrier protein] <=> Pimelyl-[acyl-carrier protein] + L-alanine zwitterion  (intracellular)
   Genes: COSY_0760
   KEGG R10124

8. pimelyl-[acyl-carrier protein] methyl ester hydrolase (MNXR9407_i), EC 3.1.1.85
   Pimelyl-[acyl-carrier protein] + methanol <=> Pimelyl-[acyl-carrier protein] methyl ester + H2O  (intracellular)
   Genes: COSY_0761
   KEGG R09725

9. pimelyl-[acyl-carrier protein]-methyl-ester:NADP+ oxidoreductase (MNXR61374_i), EC 1.3.1.10
   H(+) + NADPH + Enoylpimeloyl-[acp] methyl ester <=> Pimelyl-[acyl-carrier protein] methyl ester + NADP(+)  (intracellular)
   Genes: COSY_0600
   KEGG R10122

10. 3-hydroxyglutaryl-[acp]-methyl-ester:NADP+ oxidoreductase (MNXR61368_i), EC 1.1.1.100
   H(+) + NADPH + 3-Ketoglutaryl-[acp] methyl ester <=> NADP(+) + 3-Hydroxyglutaryl-[acp] methyl ester  (intracellular)
   Genes: COSY_0822
   KEGG R10116

11. 3-hydroxyglutaryl-[acp]-methyl-ester hydro-lyase (MNXR61369_i), EC 4.2.1.59
   H2O + Enoylglutaryl-[acp] methyl ester <=> 3-Hydroxyglutaryl-[acp] methyl ester  (intracellular)
   Genes: COSY_0509
   KEGG R10117

12. glutaryl-[acp]-methyl-ester:NADP+ oxidoreductase (MNXR61370_i), EC 1.3.1.10
   H(+) + NADPH + Enoylglutaryl-[acp] methyl ester <=> NADP(+) + Glutaryl-[acp] methyl ester  (intracellular)
   Genes: COSY_0600
   KEGG R10118

13. glutaryl-[acp]-methyl-ester:malonyl-[acyl-carrier protein] C-acyltransferase (decarboxylating) (MNXR61371_i), EC 2.3.1.179, 2.3.1.41
   CO(2) + holo-[acyl-carrier protein] + 3-Ketopimeloyl-[acp] methyl ester <=> carboxyacetyl-[acyl-carrier protein] + Glutaryl-[acp] methyl ester  (intracellular)
   Genes: COSY_0900 or COSY_0521
   KEGG R10119

14. S-adenosyl-L-methionine:malonyl-CoA O-methyltransferase (MNXR61181_i), EC 2.1.1.197
   H(+) + S-adenosyl-L-homocysteine + Malonyl-[acp] methyl ester <=> S-adenosyl-L-methionine + carboxyacetyl-[acyl-carrier protein]  (intracellular)
   Genes: COSY_0243
   KEGG R09543

15. dethiobiotin:sulfur sulfurtransferase (MNXR59220_i), EC 2.8.1.6
   2 H(+) + dethiobiotin(1-) + 2 S-adenosyl-L-methionine + 2 e(-) + a sulfur acceptor <=> biotin + 2 5'-deoxyadenosine + 2 L-methionine zwitterion  (intracellular)
   Genes: COSY_0459
   KEGG R01078

16. malonyl-[acyl-carrier protein]-methyl-ester:malonyl-[acyl-carrier protein] C-acyltransferase (MNXR61367_i), EC 2.3.1.179, 2.3.1.41
   CO(2) + holo-[acyl-carrier protein] + 3-Ketoglutaryl-[acp] methyl ester <=> carboxyacetyl-[acyl-carrier protein] + Malonyl-[acp] methyl ester  (intracellular)
   Genes: COSY_0900 or COSY_0521
   KEGG R10115

17. 3-hydroxypimeloyl-[acp]-methyl-ester:NADP+ oxidoreductase (MNXR61372_i), EC 1.1.1.100
   H(+) + NADPH + 3-Ketopimeloyl-[acp] methyl ester <=> NADP(+) + 3-Hydroxypimeloyl-[acp] methyl ester  (intracellular)
   Genes: COSY_0822
   KEGG R10120

18. 3-hydroxypimeloyl-[acp]-methyl-ester hydro-lyase (MNXR61373_i), EC 4.2.1.59
   H2O + Enoylpimeloyl-[acp] methyl ester <=> 3-Hydroxypimeloyl-[acp] methyl ester  (intracellular)
   Genes: COSY_0509
   KEGG R10121